aromatic biogenic amine degradation (bacteria) in an organism or community that the file does not name
Subsystem of CAG-269_sp944387495 (ParkinsonLab/Chicken_microbiome), a genome-scale metabolic model of an organism or community that the file does not name. It holds 25 reactions and 1 gene.

- H2O + NADP + 2,5-Dioxopentanoate ⇌ 2 H+ + NADPH + 2-Oxoglutarate in the cytosol. 2,5-dioxopentanoate:NADP+ 5-oxidoreductase (EC 1.2.1.3, 1.1.1.70), encoded by k141_96_3746_1176.
- H2O + NAD + Acetaldehyde → 2 H+ + NADH + Acetate in the cytosol. Acetaldehyde:NAD+ oxidoreductase (EC 1.2.1.3, 1.1.1.70), encoded by k141_96_3746_1176.
- 2 H+ + NADH + beta-Alanine ⇌ H2O + NAD + 3-Aminopropanal in the cytosol. 3-aminopropanal:NAD+ oxidoreductase (EC 1.2.1.3, 1.1.1.70), encoded by k141_96_3746_1176.
- H2O + NAD + D-Glyceraldehyde → 2 H+ + NADH + Glycerate in the cytosol. D-Glyceraldehyde:NAD+ oxidoreductase (EC 1.2.1.3, 1.1.1.70), encoded by k141_96_3746_1176.
- H2O + NADP + 4-Aminobutanal → 2 H+ + NADPH + GABA in the cytosol. 4-Aminobutyraldehyde:NAD+ oxidoreductase (EC 1.2.1.3, 1.1.1.70), encoded by k141_96_3746_1176.
- H2O + NAD + 4-Aminobutanal → 2 H+ + NADH + GABA in the cytosol. 4-aminobutanal:NAD+ 1-oxidoreductase (EC 1.2.1.3, 1.1.1.70), encoded by k141_96_3746_1176.
- H2O + NAD + Indoleacetaldehyde ⇌ 2 H+ + NADH + Indoleacetate in the cytosol. Indole-3-acetaldehyde:NAD+ oxidoreductase (EC 1.2.1.3, 1.1.1.70), encoded by k141_96_3746_1176.
- H2O + NAD + 2-Propyn-1-al ⇌ 2 H+ + NADH + Propynoate in the cytosol. 2-Propyn-1-al:NAD+ oxidoreductase (EC 1.2.1.3, 1.1.1.70), encoded by k141_96_3746_1176.
- 2 H2O + NAD + Glucurone → 3 H+ + NADH + D-Glucarate in the cytosol. D-Glucuronolactone:NAD+ oxidoreductase (EC 1.2.1.3, 1.1.1.70), encoded by k141_96_3746_1176.
- H2O + NAD + 4-Trimethylammoniobutanal ⇌ 2 H+ + NADH + gamma-butyrobetaine in the cytosol. 4-Trimethylammoniobutanal:NAD+ 1-oxidoreductase (EC 1.2.1.3, 1.1.1.70), encoded by k141_96_3746_1176.
- H2O + NAD + Protocatechuatealdehyde ⇌ 2 H+ + NADH + Homoprotocatechuate in the cytosol. 3,4-Dihydroxyphenylacetaldehyde:NAD+ oxidoreductase (EC 1.2.1.3, 1.1.1.70), encoded by k141_96_3746_1176.
- H2O + NAD + 3-Oxo-2-methylpropanoate ⇌ 2 H+ + NADH + Methylmalonate in the cytosol. (S)-Methylmalonate semialdehyde:NAD+ oxidoreductase (EC 1.2.1.3, 1.1.1.70), encoded by k141_96_3746_1176.
- H2O + NAD + Imidazole acetaldehyde ⇌ 2 H+ + NADH + 4-Imidazoleacetate in the cytosol. Imidazole acetaldehyde:NAD+ oxidoreductase (EC 1.2.1.3, 1.1.1.70), encoded by k141_96_3746_1176.
- H2O + NAD + 3alpha,7alpha-Dihydroxy-5beta-cholestan-26-al ⇌ 2 H+ + NADH + 3alpha,7alpha-Dihydroxy-5beta-cholestanate in the cytosol. 3alpha,7alpha-Dihydroxy-5beta-cholestan-26-al:NAD+ oxidoreductase (EC 1.2.1.3, 1.1.1.70), encoded by k141_96_3746_1176.
- H2O + NAD + 3,4-Dihydroxymandelaldehyde ⇌ 2 H+ + NADH + Dihydroxymandelic acid in the cytosol. 3,4-Dihydroxymandelaldehyde:NAD+ oxidoreductase (EC 1.2.1.3, 1.1.1.70), encoded by k141_96_3746_1176.
- H2O + NAD + 3-Methoxy-4-hydroxyphenylglycolaldehyde ⇌ 2 H+ + NADH + Vanillylmandelic acid in the cytosol. 3-Methoxy-4-hydroxyphenylglycolaldehyde:NAD+ oxidoreductase (EC 1.2.1.3, 1.1.1.70), encoded by k141_96_3746_1176.
- H2O + NAD + 5-Hydroxyindoleacetaldehyde ⇌ 2 H+ + NADH + 5-Hydroxyindoleacetate in the cytosol. 5-Hydroxyindoleacetaldehyde:NAD+ oxidoreductase (EC 1.2.1.3, 1.1.1.70), encoded by k141_96_3746_1176.
- H2O + NAD + N4-Acetylaminobutanal ⇌ 2 H+ + NADH + 4-Acetamidobutanoate in the cytosol. N4-Acetylaminobutanal:NAD+ oxidoreductase (EC 1.2.1.3, 1.1.1.70), encoded by k141_96_3746_1176.
- H2O + NAD + 2-Chloroethanal ⇌ 2 H+ + NADH + Chloroacetic acid in the cytosol. Chloroacetaldehyde:NAD+ oxidoreductase (EC 1.2.1.3, 1.1.1.70), encoded by k141_96_3746_1176.
- H2O + NAD + Perillaldehyde ⇌ 2 H+ + NADH + Perillic acid in the cytosol. Aldehyde:NAD+ oxidoreductase (EC 1.2.1.3, 1.1.1.70), encoded by k141_96_3746_1176.
- H2O + NAD + octanal ⇌ 2 H+ + NADH + octanoate in the cytosol. 1-octanal dehydrogenase (NAD+) (EC 1.2.1.3, 1.1.1.70), encoded by k141_96_3746_1176.
- H2O + NAD + 1-Octanal ⇌ 2 H+ + NADH + octanoate in the cytosol. fatty aldehyde dehydrogenase (EC 1.2.1.3, 1.1.1.70), encoded by k141_96_3746_1176.
- H2O + Acetaldehyde + NADP → 2 H+ + NADPH + Acetate in the cytosol. aldehyde dehydrogenase, putative / antiquitin, putative (EC 1.2.1.3, 1.1.1.70), encoded by k141_96_3746_1176.
- H2O + NAD + 3-Butyn-1-al ⇌ 2 H+ + NADH + 3-Butynoate in the cytosol. 3-Butyn-1-al:NAD+ oxidoreductase (EC 1.2.1.3, 1.1.1.70), encoded by k141_96_3746_1176.
- H2O + NAD + 2-Oxopropanal → 2 H+ + Pyruvate + NADH in the cytosol. ALDEHYDE DEHYDROGENASE (EC 1.2.1.3, 1.1.1.70), encoded by k141_96_3746_1176.